One subsystem of EMBL GEMs Peptoniphilus duerdenii ATCC BAA 1640, a genome-scale metabolic model of Peptoniphilus duerdenii ATCC BAA 1640: 66 reactions and 7 genes.
The model file names no subsystems; reactions are grouped by the subsystem or pathway that their identifiers have in BiGG, VMH, KEGG or MetaCyc, so a group may be only a fragment of its pathway.

1. 2-acyl-glycerophospho-ethanolamine acyltransferase (n-C12:0)
   2-Acyl-sn-glycero-3-phosphoethanolamine (n-C12:0) + ATP + Dodecanoate (n-C12:0) → AMP + Phosphatidylethanolamine (didodecanoyl, n-C12:0) + Diphosphate  (cytosol)

2. 2-acyl-glycerophospho-ethanolamine acyltransferase (n-C18:1)
   2-Acyl-sn-glycero-3-phosphoethanolamine (n-C18:1) + ATP + Octadecenoate (n-C18:1) → AMP + Phosphatidylethanolamine (dioctadec-11-enoyl, n-C18:1) + Diphosphate  (cytosol)

3. Acyl-(acyl carrier protein):phosphate acyltransferase (C16:0)
   H+ + Palmitoyl-ACP (n-C16:0ACP) + Phosphate → Acyl carrier protein + Hexadecanoyl-phosphate (n-C16:0)  (cytosol)
   Genes: WP_008902238.1

4. Acyl-phosphate:glycerol-3-phosphate acyltransferase (C16:0)
   Glycerol 3-phosphate + Hexadecanoyl-phosphate (n-C16:0) → 1-hexadecanoyl-sn-glycerol 3-phosphate + H+ + Phosphate  (cytosol)
   Genes: WP_008902230.1

5. 1-hexadecanoyl-sn-glycerol 3-phosphate O-acyltransferase (n-C16:0), EC 2.3.1.51
   1-hexadecanoyl-sn-glycerol 3-phosphate + Palmitoyl-ACP (n-C16:0ACP) → Acyl carrier protein + 1,2-dihexadecanoyl-sn-glycerol 3-phosphate  (cytosol)

6. CDP-diacylglycerol synthetase (n-C16:0), EC 2.7.7.41
   CTP + H+ + 1,2-dihexadecanoyl-sn-glycerol 3-phosphate → CDP-1,2-dihexadecanoylglycerol + Diphosphate  (cytosol)
   Genes: WP_008902056.1

7. Phosphatidylglycerol synthase (n-C16:0), EC 2.7.8.5
   CDP-1,2-dihexadecanoylglycerol + Glycerol 3-phosphate → CMP + H+ + Phosphatidylglycerophosphate (dihexadecanoyl, n-C16:0)  (cytosol)
   Genes: WP_008902358.1

8. Diacylglycerol kinase (n-C12:0)
   1,2-Diacyl-sn-glycerol (didodecanoyl, n-C12:0) + ATP → ADP + H+ + 1,2-didodecanoyl-sn-glycerol 3-phosphate  (cytosol)
   Genes: WP_008900843.1 or WP_008901838.1

9. CDP-diacylglycerol synthetase (n-C12:0), EC 2.7.7.41
   CTP + H+ + 1,2-didodecanoyl-sn-glycerol 3-phosphate → CDP-1,2-didodecanoylglycerol + Diphosphate  (cytosol)
   Genes: WP_008902056.1

10. Phosphatidylglycerol synthase (n-C12:0), EC 2.7.8.5
   CDP-1,2-didodecanoylglycerol + Glycerol 3-phosphate → CMP + H+ + Phosphatidylglycerophosphate (didodecanoyl, n-C12:0)  (cytosol)
   Genes: WP_008902358.1

11. Diacylglycerol kinase (n-C16:1)
   1,2-Diacyl-sn-glycerol (dihexadec-9-enoyl, n-C16:1) + ATP → ADP + H+ + 1,2-dihexadec-9-enoyl-sn-glycerol 3-phosphate  (cytosol)
   Genes: WP_008900843.1 or WP_008901838.1

12. CDP-diacylglycerol synthetase (n-C16:1), EC 2.7.7.41
   CTP + H+ + 1,2-dihexadec-9-enoyl-sn-glycerol 3-phosphate → CDP-1,2-dihexadec-9-enoylglycerol + Diphosphate  (cytosol)
   Genes: WP_008902056.1

13. Phosphatidylglycerol synthase (n-C16:1), EC 2.7.8.5
   CDP-1,2-dihexadec-9-enoylglycerol + Glycerol 3-phosphate → CMP + H+ + Phosphatidylglycerophosphate (dihexadec-9-enoyl, n-C16:1)  (cytosol)
   Genes: WP_008902358.1

14. Phosphatidylglycerol phosphate phosphatase (n-C16:1), EC 3.1.3.27
   H2O + Phosphatidylglycerophosphate (dihexadec-9-enoyl, n-C16:1) → Phosphatidylglycerol (dihexadec-9-enoyl, n-C16:1) + Phosphate  (cytosol)

15. Diacylglycerol kinase (n-C18:0)
   1,2-Diacyl-sn-glycerol (dioctadecanoyl, n-C18:0) + ATP → ADP + H+ + 1,2-dioctadecanoyl-sn-glycerol 3-phosphate  (cytosol)
   Genes: WP_008900843.1 or WP_008901838.1

16. CDP-diacylglycerol synthetase (n-C18:0), EC 2.7.7.41
   CTP + H+ + 1,2-dioctadecanoyl-sn-glycerol 3-phosphate → CDP-1,2-dioctadecanoylglycerol + Diphosphate  (cytosol)
   Genes: WP_008902056.1

17. Phosphatidylglycerol synthase (n-C18:0), EC 2.7.8.5
   CDP-1,2-dioctadecanoylglycerol + Glycerol 3-phosphate → CMP + H+ + Phosphatidylglycerophosphate (dioctadecanoyl, n-C18:0)  (cytosol)
   Genes: WP_008902358.1

18. Phosphatidylglycerol phosphate phosphatase (n-C18:0), EC 3.1.3.27
   H2O + Phosphatidylglycerophosphate (dioctadecanoyl, n-C18:0) → Phosphatidylglycerol (dioctadecanoyl, n-C18:0) + Phosphate  (cytosol)

19. Lysophospholipase L2 (2-acylglycerophosphotidate, n-C16:0), EC 3.1.1.5
   2-hexadecanoyl-sn-glycerol 3-phosphate + H2O → Glycerol 3-phosphate + 2 H+ + Hexadecanoate (n-C16:0)  (cytosol)

20. Glycerol-3-phosphate acyltransferase (C12:0), EC 2.3.1.15
   Dodecanoyl-ACP (n-C12:0ACP) + Glycerol 3-phosphate → 1-dodecanoyl-sn-glycerol 3-phosphate + Acyl carrier protein  (cytosol)
   Genes: WP_008902238.1

21. 1-tetradecanoyl-sn-glycerol 3-phosphate O-acyltransferase (n-C12:0), EC 2.3.1.51
   1-dodecanoyl-sn-glycerol 3-phosphate + Dodecanoyl-ACP (n-C12:0ACP) → Acyl carrier protein + 1,2-didodecanoyl-sn-glycerol 3-phosphate  (cytosol)

22. Glycerol-3-phosphate acyltransferase (C14:0), EC 2.3.1.15
   Glycerol 3-phosphate + Myristoyl-ACP (n-C14:0ACP) → 1-tetradecanoyl-sn-glycerol 3-phosphate + Acyl carrier protein  (cytosol)
   Genes: WP_008902238.1

23. 1-tetradecanoyl-sn-glycerol 3-phosphate O-acyltransferase (n-C14:0), EC 2.3.1.51
   1-tetradecanoyl-sn-glycerol 3-phosphate + Myristoyl-ACP (n-C14:0ACP) → Acyl carrier protein + 1,2-ditetradecanoyl-sn-glycerol 3-phosphate  (cytosol)

24. CDP-diacylglycerol synthetase (n-C14:0), EC 2.7.7.41
   CTP + H+ + 1,2-ditetradecanoyl-sn-glycerol 3-phosphate → CDP-1,2-ditetradecanoylglycerol + Diphosphate  (cytosol)
   Genes: WP_008902056.1

25. Phosphatidylglycerol synthase (n-C14:0)
   CDP-1,2-ditetradecanoylglycerol + Glycerol 3-phosphate → CMP + H+ + Phosphatidylglycerophosphate (ditetradecanoyl, n-C14:0)  (cytosol)
   Genes: WP_008902358.1

26. Phosphatidate phosphatase (n-C14:0)
   H2O + 1,2-ditetradecanoyl-sn-glycerol 3-phosphate → 1,2-Diacyl-sn-glycerol (ditetradecanoyl, n-C14:0) + Phosphate  (cytosol)

27. Diacylglycerol kinase (n-C14:0)
   1,2-Diacyl-sn-glycerol (ditetradecanoyl, n-C14:0) + ATP → ADP + H+ + 1,2-ditetradecanoyl-sn-glycerol 3-phosphate  (cytosol)
   Genes: WP_008900843.1 or WP_008901838.1

28. Glycerol-3-phosphate acyltransferase (C16:0), EC 2.3.1.15
   Glycerol 3-phosphate + Palmitoyl-ACP (n-C16:0ACP) → 1-hexadecanoyl-sn-glycerol 3-phosphate + Acyl carrier protein  (cytosol)
   Genes: WP_008902238.1

29. Glycerol-3-phosphate acyltransferase (C18:0), EC 2.3.1.15
   Glycerol 3-phosphate + Octadecanoyl-ACP (n-C18:0ACP) → 1-octadecanoyl-sn-glycerol 3-phosphate + Acyl carrier protein  (cytosol)
   Genes: WP_008902238.1

30. 1-octadecanoyl-sn-glycerol 3-phosphate O-acyltransferase (n-C18:0), EC 2.3.1.51
   1-octadecanoyl-sn-glycerol 3-phosphate + Octadecanoyl-ACP (n-C18:0ACP) → Acyl carrier protein + 1,2-dioctadecanoyl-sn-glycerol 3-phosphate  (cytosol)

31. Glycerol-3-phosphate dehydrogenase (NAD), EC 1.1.1.94
   Glycerol 3-phosphate + Nicotinamide adenine dinucleotide ⇌ Dihydroxyacetone phosphate + H+ + Nicotinamide adenine dinucleotide - reduced  (cytosol)
   Genes: WP_008902231.1

32. 2-acyl-glycerophospho-ethanolamine acyltransferase (n-C16:0), EC 2.3.1.40
   2-Acyl-sn-glycero-3-phosphoethanolamine (n-C16:0) + ATP + Hexadecanoate (n-C16:0) → AMP + Phosphatidylethanolamine (dihexadecanoyl, n-C16:0) + Diphosphate  (cytosol)

33. 2-acyl-glycerophospho-glycerol acyltransferase (n-C16:0)
   2-Acyl-sn-glycero-3-phosphoglycerol (n-C16:0) + ATP + Hexadecanoate (n-C16:0) → AMP + Phosphatidylglycerol (dihexadecanoyl, n-C16:0) + Diphosphate  (cytosol)

34. Lysophospholipase L2 (2-acylglycerophosphoglycerol, n-C14:0)
   2-Acyl-sn-glycero-3-phosphoglycerol (n-C14:0) + H2O → Glycerophosphoglycerol + H+ + Tetradecanoate (n-C14:0)  (cytosol)

35. Glycerophosphodiester phosphodiesterase (Glycerophosphoglycerol), EC 3.1.4.46
   Glycerophosphoglycerol + H2O → Glycerol + Glycerol 3-phosphate + H+  (cytosol)

36. 2-acyl-glycerophospho-ethanolamine acyltransferase (n-C14:0)
   2-Acyl-sn-glycero-3-phosphoethanolamine (n-C14:0) + ATP + Tetradecanoate (n-C14:0) → AMP + Phosphatidylethanolamine (ditetradecanoyl, n-C14:0) + Diphosphate  (cytosol)

37. 2-acyl-glycerophospho-glycerol acyltransferase (n-C14:0)
   2-Acyl-sn-glycero-3-phosphoglycerol (n-C14:0) + ATP + Tetradecanoate (n-C14:0) → AMP + Phosphatidylglycerol (ditetradecanoyl, n-C14:0) + Diphosphate  (cytosol)

38. Lysophospholipase L2 (2-acylglycerophosphoglycerol, n-C16:0)
   2-Acyl-sn-glycero-3-phosphoglycerol (n-C16:0) + H2O → Glycerophosphoglycerol + H+ + Hexadecanoate (n-C16:0)  (cytosol)

39. Lysophospholipase L2 (2-acylglycerophosphoglycerol, n-C18:0)
   2-Acyl-sn-glycero-3-phosphoglycerol (n-C18:0) + H2O → Glycerophosphoglycerol + H+ + Octadecanoate (n-C18:0)  (cytosol)

40. 2-acyl-glycerophospho-ethanolamine acyltransferase (n-C18:0), EC 2.3.1.40
   2-Acyl-sn-glycero-3-phosphoethanolamine (n-C18:0) + ATP + Octadecanoate (n-C18:0) → AMP + Phosphatidylethanolamine (dioctadecanoyl, n-C18:0) + Diphosphate  (cytosol)

41. Phosphatidate phosphatase (periplasmic, n-C12:0)
   H2O + 1,2-didodecanoyl-sn-glycerol 3-phosphate → 1,2-Diacyl-sn-glycerol (didodecanoyl, n-C12:0) + Phosphate  (periplasm)

42. Phosphatidate phosphatase (periplasmic, n-C18:0)
   H2O + 1,2-dioctadecanoyl-sn-glycerol 3-phosphate → 1,2-Diacyl-sn-glycerol (dioctadecanoyl, n-C18:0) + Phosphate  (periplasm)

43. Phosphatidylglycerol phosphate phosphatase (periplasm, n-C14:0), EC 3.1.3.27
   H2O + Phosphatidylglycerophosphate (didodecanoyl, n-C12:0) → Phosphatidylglycerol (didodecanoyl, n-C12:0) + Phosphate  (periplasm)

44. Phospholipase A2 (phosphatidylglycerol, n-C12:0) (periplasm)
   H2O + Phosphatidylglycerol (didodecanoyl, n-C12:0) → 1-Acyl-sn-glycero-3-phosphoglycerol (n-C12:0) + Dodecanoate (n-C12:0) + H+  (periplasm)

45. Lysophospholipase L1 (2-acylglycerophosphoglycerol, n-C12:0) (periplasm)
   1-Acyl-sn-glycero-3-phosphoglycerol (n-C12:0) + H2O → Dodecanoate (n-C12:0) + Glycerophosphoglycerol + H+  (periplasm)

46. Phosphatidylglycerol phosphate phosphatase (periplasm, n-C14:0)
   H2O + Phosphatidylglycerophosphate (ditetradecanoyl, n-C14:0) → Phosphatidylglycerol (ditetradecanoyl, n-C14:0) + Phosphate  (periplasm)

47. Phospholipase A1 (phosphatidylglycerol, n-C14:0) (periplasm)
   H2O + Phosphatidylglycerol (ditetradecanoyl, n-C14:0) → 2-Acyl-sn-glycero-3-phosphoglycerol (n-C14:0) + H+ + Tetradecanoate (n-C14:0)  (periplasm)

48. Phosphatidylglycerol phosphate phosphatase (periplasm, n-C16:0), EC 3.1.3.27
   H2O + Phosphatidylglycerophosphate (dihexadecanoyl, n-C16:0) → Phosphatidylglycerol (dihexadecanoyl, n-C16:0) + Phosphate  (periplasm)

49. Phospholipase A1 (phosphatidylglycerol, n-C16:0) (periplasm)
   H2O + Phosphatidylglycerol (dihexadecanoyl, n-C16:0) → 2-Acyl-sn-glycero-3-phosphoglycerol (n-C16:0) + H+ + Hexadecanoate (n-C16:0)  (periplasm)

50. Phosphatidylglycerol phosphate phosphatase (periplasm, n-C16:1), EC 3.1.3.27
   H2O + Phosphatidylglycerophosphate (dihexadec-9-enoyl, n-C16:1) → Phosphatidylglycerol (dihexadec-9-enoyl, n-C16:1) + Phosphate  (periplasm)

51. Cardiolipin synthase (periplasmic, n-C16:1)
   2 Phosphatidylglycerol (dihexadec-9-enoyl, n-C16:1) ⇌ Cardiolipin (tetrahexadec-9-enoyl, n-C16:1) + Glycerol  (periplasm)

52. Cardiolipin hydrolase (periplasm, n-C16:1)
   Cardiolipin (tetrahexadec-9-enoyl, n-C16:1) + H2O → H+ + 1,2-dihexadec-9-enoyl-sn-glycerol 3-phosphate + Phosphatidylglycerol (dihexadec-9-enoyl, n-C16:1)  (periplasm)

53. Phosphatidate phosphatase (periplasmic, n-C16:1)
   H2O + 1,2-dihexadec-9-enoyl-sn-glycerol 3-phosphate → 1,2-Diacyl-sn-glycerol (dihexadec-9-enoyl, n-C16:1) + Phosphate  (periplasm)

54. Phospholipase A1 (phosphatidate, n-C16:0) (periplasm), EC 3.1.1.32
   H2O + 1,2-dihexadecanoyl-sn-glycerol 3-phosphate → 2-hexadecanoyl-sn-glycerol 3-phosphate + Hexadecanoate (n-C16:0)  (periplasm)

55. Phospholipase A1 (phosphatidylethanolamine, n-C12:0) (periplasm)
   H2O + Phosphatidylethanolamine (didodecanoyl, n-C12:0) → 2-Acyl-sn-glycero-3-phosphoethanolamine (n-C12:0) + Dodecanoate (n-C12:0) + H+  (periplasm)

56. Phospholipase A1 (phosphatidylethanolamine, n-C14:0) (periplasm)
   H2O + Phosphatidylethanolamine (ditetradecanoyl, n-C14:0) → 2-Acyl-sn-glycero-3-phosphoethanolamine (n-C14:0) + H+ + Tetradecanoate (n-C14:0)  (periplasm)

57. Phospholipase A1 (phosphatidylethanolamine, n-C16:0) (periplasm), EC 3.1.1.32
   H2O + Phosphatidylethanolamine (dihexadecanoyl, n-C16:0) → 2-Acyl-sn-glycero-3-phosphoethanolamine (n-C16:0) + H+ + Hexadecanoate (n-C16:0)  (periplasm)

58. Phospholipase A1 (phosphatidylethanolamine, n-C18:0) (periplasm), EC 3.1.1.32
   H2O + Phosphatidylethanolamine (dioctadecanoyl, n-C18:0) → 2-Acyl-sn-glycero-3-phosphoethanolamine (n-C18:0) + H+ + Octadecanoate (n-C18:0)  (periplasm)

59. Phospholipase A1 (phosphatidylethanolamine, n-C18:1) (periplasm)
   H2O + Phosphatidylethanolamine (dioctadec-11-enoyl, n-C18:1) → 2-Acyl-sn-glycero-3-phosphoethanolamine (n-C18:1) + H+ + Octadecenoate (n-C18:1)  (periplasm)

60. Phospholipase A1 (phosphatidylglycerol, n-C18:0) (periplasm)
   H2O + Phosphatidylglycerol (dioctadecanoyl, n-C18:0) → 2-Acyl-sn-glycero-3-phosphoglycerol (n-C18:0) + H+ + Octadecanoate (n-C18:0)  (periplasm)

61. CDP-Diacylglycerol pyrophostatase (n-C18:1), EC 3.6.1.26
   CDP-1,2-dioctadec-11-enoylglycerol + H2O → CMP + 2 H+ + 1,2-dioctadec-11-enoyl-sn-glycerol 3-phosphate  (cytosol)

62. CDP-diacylglycerol synthetase (n-C18:1), EC 2.7.7.41
   CTP + H+ + 1,2-dioctadec-11-enoyl-sn-glycerol 3-phosphate → CDP-1,2-dioctadec-11-enoylglycerol + Diphosphate  (cytosol)
   Genes: WP_008902056.1

63. Phosphatidate phosphatase (n-C18:1)
   H2O + 1,2-dioctadec-11-enoyl-sn-glycerol 3-phosphate → 1,2-Diacyl-sn-glycerol (dioctadec-11-enoyl, n-C18:1) + Phosphate  (cytosol)

64. Diacylglycerol kinase (n-C18:1)
   1,2-Diacyl-sn-glycerol (dioctadec-11-enoyl, n-C18:1) + ATP → ADP + H+ + 1,2-dioctadec-11-enoyl-sn-glycerol 3-phosphate  (cytosol)
   Genes: WP_008900843.1 or WP_008901838.1

65. Diacylglycerol kinase (n-C14:1)
   1,2-Diacyl-sn-glycerol (ditetradec-7-enoyl, n-C14:1) + ATP → ADP + H+ + 1,2-ditetradec-7-enoyl-sn-glycerol 3-phosphate  (cytosol)
   Genes: WP_008900843.1

66. Phosphatidate phosphatase (n-C14:1)
   H2O + 1,2-ditetradec-7-enoyl-sn-glycerol 3-phosphate → 1,2-Diacyl-sn-glycerol (ditetradec-7-enoyl, n-C14:1) + Phosphate  (cytosol)

Genes: WP_008902238.1, WP_008902230.1, WP_008900843.1, WP_008901838.1, WP_008902056.1, WP_008902231.1, WP_008902358.1

Subsystem: Glycerophospholipid metabolism